One subsystem of AGORA2 Bacillus cereus Rock1 15, a genome-scale metabolic model of Bacillus cereus Rock1 15, version 2.01: 6 reactions and 5 genes.

1. CMP-N-acetylneuraminate:alpha-N-acetylneuraminyl-2,3-beta-D-galactoside alpha-2,8-N-acetylneuraminyltransferase
   CMP-N-acetyl-beta-neuraminate(2-) + alpha-N-acetylneuraminosyl-(2->3)-beta-D-galactosyl-(1->4)-beta-D-glucosylceramide(1-) <-> CMP + GD3 + H+  (cytosol)
   Genes: BCERE0018_RS19930

2. CMP-N-acetylneuraminate:alpha-N-acetylneuraminyl-2,3-beta-D-galactoside alpha-2,8-N-acetylneuraminyltransferase
   alpha-N-Acetylneuraminyl-2,3-beta-D-galactosyl-R + CMP-N-acetyl-beta-neuraminate(2-) <-> alpha-N-Acetylneuraminyl-2,8-alpha-N-acetylneuraminyl-2,3-beta-D- galactosyl-R + CMP + H+  (cytosol)
   Genes: BCERE0018_RS19930

3. Acylneuraminyl hydrolase
   N-acetylneuraminate + GT1b <-> GQ1 + H2O  (cytosol)
   Genes: BCERE0018_RS17795

4. Acylneuraminyl hydrolase
   N-acetylneuraminate + D-galactosyl-N-acylsphingosine + H+ <-> N-Acetylneuraminyl-Galactosylceramide + H2O  (cytosol)
   Genes: BCERE0018_RS17795

5. Acyl-CoA:beta-D-galactoside 6-acetyltransferase
   Acetyl-CoA + beta-D-Galactoside <-> 6-Acetyl-beta-D-galactoside + CoA  (cytosol)
   Genes: WP_033665354.1

6. D-Galactosyl-N-acetyl-D-galactosaminyl-(N-acetylneuraminyl)-D- galactosyl-D-glucosylceramide galactohydrolase
   ganglioside GM1 + H2O <-> N-Acetyl-D-galactosaminyl-1,4-beta-N-acetylneuraminyl-2,3-alpha-D- galactosyl-1,4-beta-D-glucosylceramide + D-Galactose  (cytosol)
   Genes: BCERE0018_RS29835 or BCERE0018_RS01340

Subsystem: N-glycan degradation